A KEGG organism pathway
Organism: Chitinophaga sp. XS-30 (Prokaryotes > Bacteria > Bacteroidota > Chitinophaga) (part 2 of 2)
Derived from the reference map by orthology, which does not show that the pathway is active here.

## Further reactions
Nitrous oxide <=> Nitrogen. Nitrogen + 2 Ferricytochrome c + H2O <=> Nitrous oxide + 2 Ferrocytochrome c + 2 H+ (R02804, EC 1.7.2.4). Catalysed by nitrous-oxide reductase: nosZ (FW415_15985).
Acetaldehyde <=> Acetate. Acetaldehyde + NAD+ + H2O <=> Acetate + NADH + H+ (R00710, EC 1.2.1.3). Catalysed by aldehyde dehydrogenase (NAD+): FW415_05460.
Succinate + 2-Hydroxy-2,4-pentadienoate <=> 2-Hydroxy-6-oxonona-2,4-diene-1,9-dioate. 2-Hydroxy-2,4-pentadienoate + Succinate <=> 2-Hydroxy-6-oxonona-2,4-diene-1,9-dioate + H2O (R02603, EC 3.7.1.14). Catalysed by 2-hydroxy-6-oxonona-2,4-dienedioate hydrolase: FW415_02525.
Pyruvate <=> Phosphoenolpyruvate. ATP + Pyruvate <=> ADP + Phosphoenolpyruvate (R00200, EC 2.7.1.40). Catalysed by pyruvate kinase: pyk (FW415_10555).
Pyruvate <=> Acetyl-CoA. Pyruvate + CoA + NAD+ <=> Acetyl-CoA + CO2 + NADH + H+ (R00209, EC 1.2.1.104). Catalysed by pyruvate dehydrogenase E1 component subunit alpha: pdhA (FW415_16345); pyruvate dehydrogenase E1 component subunit beta: FW415_10385; dihydrolipoyl dehydrogenase: lpdA (FW415_12670); pyruvate dehydrogenase E2 component (dihydrolipoyllysine-residue acetyltransferase): FW415_00915.
Succinate semialdehyde <=> Succinate. Succinate semialdehyde + NAD+ + H2O <=> Succinate + NADH + H+ (R00713, EC 1.2.1.16). Catalysed by succinate-semialdehyde dehydrogenase / glutarate-semialdehyde dehydrogenase: FW415_10485.
Succinate semialdehyde <=> Succinate. Succinate semialdehyde + NADP+ + H2O <=> Succinate + NADPH + H+ (R00714, EC 1.2.1.16, 1.2.1.79). Catalysed by succinate-semialdehyde dehydrogenase / glutarate-semialdehyde dehydrogenase: FW415_10485.
(S)-3-Hydroxybutanoyl-CoA <=> Acetoacetyl-CoA. (S)-3-Hydroxybutanoyl-CoA + NADP+ <=> Acetoacetyl-CoA + NADPH + H+ (R01976, EC 1.1.1.157). Catalysed by 3-hydroxybutyryl-CoA dehydrogenase: FW415_03775, FW415_05170, FW415_12075.
L-Glutamate <=> L-Glutamine. 2 L-Glutamate + NADP+ <=> L-Glutamine + 2-Oxoglutarate + NADPH + H+ (R00114, EC 1.4.1.13). Catalysed by glutamate synthase (NADPH) large chain: gltB; glutamate synthase (NADPH) small chain: FW415_04410.
L-Glutamate <=> 2-Oxoglutarate. L-Glutamate + NAD+ + H2O <=> 2-Oxoglutarate + Ammonia + NADH + H+ (R00243, EC 1.4.1.3). Catalysed by glutamate dehydrogenase (NAD(P)+): FW415_23290.
2-Oxoglutarate <=> Succinyl-CoA. 2-Oxoglutarate + CoA + NAD+ <=> Succinyl-CoA + CO2 + NADH + H+ (R08549, EC 1.2.1.105). Catalysed by 2-oxoglutarate dehydrogenase E1 component: FW415_08285; dihydrolipoyl dehydrogenase: lpdA; 2-oxoglutarate dehydrogenase E2 component (dihydrolipoamide succinyltransferase): odhB (FW415_08290), FW415_10605.
L-Glutamate <=> L-Glutamyl-tRNA(Glu). tRNA(Glu) + L-Glutamate + ATP <=> L-Glutamyl-tRNA(Glu) + Diphosphate + AMP (R05578, EC 6.1.1.17). Catalysed by glutamyl-tRNA synthetase: FW415_00075, FW415_06285.
L-Glutamyl-tRNA(Glu) <=> (S)-4-Amino-5-oxopentanoate. L-Glutamyl-tRNA(Glu) + NADPH + H+ <=> (S)-4-Amino-5-oxopentanoate + tRNA(Glu) + NADP+ (R04109, EC 1.2.1.70). Catalysed by glutamyl-tRNA reductase: hemA (FW415_11790).
(S)-4-Amino-5-oxopentanoate <=> 5-Aminolevulinate. 5-Aminolevulinate <=> (S)-4-Amino-5-oxopentanoate (R02272, EC 5.4.3.8). Catalysed by glutamate-1-semialdehyde 2,1-aminomutase: hemL (FW415_11760).
5-Aminolevulinate <=> Porphobilinogen. 2 5-Aminolevulinate <=> Porphobilinogen + 2 H2O (R00036, EC 4.2.1.24). Catalysed by porphobilinogen synthase: hemB (FW415_11765).
Porphobilinogen <=> Hydroxymethylbilane. 4 Porphobilinogen + H2O <=> Hydroxymethylbilane + 4 Ammonia (R00084, EC 2.5.1.61). Catalysed by hydroxymethylbilane synthase: hemC (FW415_11785).
Hydroxymethylbilane <=> Uroporphyrinogen III. Hydroxymethylbilane <=> Uroporphyrinogen III + H2O (R03165, EC 4.2.1.75). Catalysed by uroporphyrinogen-III synthase: FW415_05275, FW415_11780.
Uroporphyrinogen III <=> Precorrin 2. 2 S-Adenosyl-L-methionine + Uroporphyrinogen III <=> 2 S-Adenosyl-L-homocysteine + Precorrin 2 (R03194, EC 2.1.1.107). Catalysed by uroporphyrin-III C-methyltransferase: cobA (FW415_08795), cobA (FW415_12155).
3-Phospho-D-glycerate <=> 3-Phosphonooxypyruvate. 3-Phospho-D-glycerate + NAD+ <=> 3-Phosphonooxypyruvate + NADH + H+ (R01513, EC 1.1.1.95). Catalysed by D-3-phosphoglycerate dehydrogenase / 2-oxoglutarate reductase: FW415_06675, FW415_11705, FW415_15175, serA (FW415_15835).
D-Glyceraldehyde 3-phosphate <=> 3-Phospho-D-glycerate. D-Glyceraldehyde 3-phosphate + NADP+ + H2O <=> 3-Phospho-D-glycerate + NADPH + H+ (R01058, EC 1.2.1.9). Catalysed by glyceraldehyde-3-phosphate dehydrogenase (NADP+): FW415_06865.
Glycerone phosphate <=> Methylglyoxal. Glycerone phosphate <=> Methylglyoxal + Orthophosphate (R01016, EC 4.2.3.3). Catalysed by methylglyoxal synthase: FW415_04430.
D-Ribose 5-phosphate <=> 5-Phospho-alpha-D-ribose 1-diphosphate. ATP + D-Ribose 5-phosphate <=> AMP + 5-Phospho-alpha-D-ribose 1-diphosphate (R01049, EC 2.7.6.1). Catalysed by ribose-phosphate pyrophosphokinase: FW415_23245.
L-Serine <=> O-Acetyl-L-serine. L-Serine + Acetyl-CoA <=> O-Acetyl-L-serine + CoA (R00586, EC 2.3.1.30). Catalysed by serine O-acetyltransferase: FW415_10395, FW415_13650.
L-Serine <=> 5,10-Methylenetetrahydromethanopterin. L-Serine + 5,6,7,8-Tetrahydromethanopterin <=> 5,10-Methylenetetrahydromethanopterin + Glycine + H2O (R09099, EC 2.1.2.1). Catalysed by glycine hydroxymethyltransferase: FW415_24835.
2-Phospho-D-glycerate <=> 3-Phospho-D-glycerate (R01518, EC 5.4.2.12). Catalysed by 2,3-bisphosphoglycerate-independent phosphoglycerate mutase: FW415_05330.
alpha-D-Glucose 6-phosphate <=> beta-D-Fructose 6-phosphate (R02740, EC 5.3.1.9). Catalysed by glucose-6-phosphate isomerase: FW415_16525.
Homogentisate <=> 4-Maleylacetoacetate. Homogentisate + Oxygen <=> 4-Maleylacetoacetate (R02519, EC 1.13.11.5). Catalysed by homogentisate 1,2-dioxygenase: FW415_18935.
4-Hydroxybenzoate <=> Phenol. 4-Hydroxybenzoate <=> Phenol + CO2 (R01238, EC 4.1.1.61). Catalysed by flavin prenyltransferase: FW415_21875.
2,3-Dihydroxytoluene <=> 2-Hydroxy-6-keto-2,4-heptadienoate. 2,3-Dihydroxytoluene + Oxygen <=> 2-Hydroxy-6-keto-2,4-heptadienoate (R04089, EC 1.13.11.2). Catalysed by catechol 2,3-dioxygenase: FW415_03545.
D-Gluconic acid <=> 6-Phospho-D-gluconate. ATP + D-Gluconic acid <=> ADP + 6-Phospho-D-gluconate (R01737, EC 2.7.1.12). Catalysed by gluconokinase: FW415_04570.
2-Dehydro-3-deoxy-D-gluconate <=> (4S)-4,6-Dihydroxy-2,5-dioxohexanoate. 2-Dehydro-3-deoxy-D-gluconate + NAD+ <=> (4S)-4,6-Dihydroxy-2,5-dioxohexanoate + NADH + H+ (R01542, EC 1.1.1.127). Catalysed by 2-dehydro-3-deoxy-D-gluconate 5-dehydrogenase: FW415_08345.
L-Aspartate 4-semialdehyde <=> (2S,4S)-4-Hydroxy-2,3,4,5-tetrahydrodipicolinate. L-Aspartate 4-semialdehyde + Pyruvate <=> (2S,4S)-4-Hydroxy-2,3,4,5-tetrahydrodipicolinate + H2O (R10147, EC 4.3.3.7). Catalysed by 4-hydroxy-tetrahydrodipicolinate synthase: FW415_08715.
3-Hydroxypimeloyl-CoA <=> 3-Oxopimeloyl-CoA. 3-Hydroxypimeloyl-CoA + NAD+ <=> 3-Oxopimeloyl-CoA + NADH + H+ (R05305, EC 1.1.1.35). Catalysed by 3-hydroxyacyl-CoA dehydrogenase: FW415_07370.
3-Oxopimeloyl-CoA <=> Glutaryl-CoA. 3-Oxopimeloyl-CoA + CoA <=> Glutaryl-CoA + Acetyl-CoA (R05586, EC 2.3.1.16). Catalysed by acetyl-CoA acyltransferase: FW415_24445.
Ammonia <=> L-Glutamine. ATP + L-Glutamate + Ammonia <=> ADP + Orthophosphate + L-Glutamine (R00253, EC 6.3.1.2). Catalysed by glutamine synthetase: FW415_22400.
O-Succinyl-L-homoserine + Hydrogen sulfide <=> L-Homocysteine + Succinate (R01288, EC 2.5.1.-). Catalysed by O-succinylhomoserine sulfhydrylase: FW415_17485.
Hydrogen sulfide <=> Polysulfide. n Hydrogen sulfide + n Quinone <=> Polysulfide + n Hydroquinone (R10152, EC 1.8.5.4). Catalysed by sulfide:quinone oxidoreductase: FW415_11405.
Thiosulfate <=> Sulfite. Thiosulfate + Cyanide ion <=> Sulfite + Thiocyanate (R01931, EC 2.8.1.1). Catalysed by thiosulfate sulfurtransferase: FW415_11435.
Parapyruvate <=> Pyruvate. Parapyruvate <=> 2 Pyruvate (R00008, EC 4.1.3.17). Catalysed by 4-hydroxy-4-methyl-2-oxoglutarate aldolase: FW415_18365.
UDP-glucose <=> UDP-glucuronate. UDP-glucose + H2O + 2 NAD+ <=> UDP-glucuronate + 2 NADH + 2 H+ (R00286, EC 1.1.1.22). Catalysed by UDPglucose 6-dehydrogenase: FW415_05970, FW415_23360.
4-Carboxy-4-hydroxy-2-oxoadipate <=> Pyruvate + Oxaloacetate. 4-Carboxy-4-hydroxy-2-oxoadipate <=> Oxaloacetate + Pyruvate (R00350, EC 4.1.3.17). Catalysed by 4-hydroxy-4-methyl-2-oxoglutarate aldolase: FW415_18365.
(R)-Lactate <=> Pyruvate. (R)-Lactate + NAD+ <=> Pyruvate + NADH + H+ (R00704, EC 1.1.1.28). Catalysed by D-lactate dehydrogenase: FW415_11645.
D-Fructose 1-phosphate <=> Glycerone phosphate. D-Fructose 1-phosphate <=> Glycerone phosphate + D-Glyceraldehyde (R02568, EC 4.1.2.13). Catalysed by fructose-bisphosphate aldolase, class II: fbaA.
D-Glucose 1-phosphate <=> alpha-D-Glucose. D-Glucose 1-phosphate + H2O <=> alpha-D-Glucose + Orthophosphate (R00947, EC 3.1.3.10). Catalysed by glucose-1-phosphatase: FW415_03650.
alpha-D-Glucose <=> beta-D-Glucose (R01602, EC 5.1.3.3). Catalysed by aldose 1-epimerase: FW415_20235, FW415_21780.
D-Glucono-1,5-lactone <=> D-Gluconic acid. D-Glucono-1,5-lactone + H2O <=> D-Gluconic acid (R01519, EC 3.1.1.17). Catalysed by gluconolactonase: FW415_04835, FW415_10250.
beta-D-Glucose <=> beta-D-Glucose 6-phosphate. ATP + beta-D-Glucose <=> ADP + beta-D-Glucose 6-phosphate (R01600, EC 2.7.1.2). Catalysed by glucokinase: FW415_09185.
alpha-D-Glucose <=> alpha-D-Glucose 6-phosphate. ATP + alpha-D-Glucose <=> ADP + alpha-D-Glucose 6-phosphate (R01786, EC 2.7.1.2). Catalysed by glucokinase: FW415_09185.
D-Glucose 1-phosphate <=> alpha-D-Glucose 6-phosphate (R00959, EC 5.4.2.2). Catalysed by phosphoglucomutase: FW415_20470.
myo-Inositol <=> 2,4,6/3,5-Pentahydroxycyclohexanone. myo-Inositol + NAD+ <=> 2,4,6/3,5-Pentahydroxycyclohexanone + NADH + H+ (R01183, EC 1.1.1.18). Catalysed by myo-inositol 2-dehydrogenase / D-chiro-inositol 1-dehydrogenase: FW415_04525, FW415_21940.
Benzoyl phosphate <=> Benzoate. Benzoyl phosphate + H2O <=> Benzoate + Orthophosphate (R01421, EC 3.6.1.7). Catalysed by acylphosphatase: FW415_13010.
D-Glucuronate <=> D-Fructuronate (R01482, EC 5.3.1.12). Catalysed by glucuronate isomerase: uxaC.
Pyridoxamine <=> Pyridoxal. Pyridoxamine + H2O + Oxygen <=> Pyridoxal + Ammonia + Hydrogen peroxide (R01710, EC 1.4.3.5). Catalysed by pyridoxamine 5'-phosphate oxidase: pdxH (FW415_04890).
Pyridoxine <=> Pyridoxal. Pyridoxine + Oxygen <=> Pyridoxal + Hydrogen peroxide (R01711, EC 1.4.3.5). Catalysed by pyridoxamine 5'-phosphate oxidase: pdxH.
L-Homoserine <=> O-Phospho-L-homoserine. ATP + L-Homoserine <=> ADP + O-Phospho-L-homoserine (R01771, EC 2.7.1.39). Catalysed by homoserine kinase: FW415_18945.
O-Phospho-L-homoserine <=> L-Threonine. O-Phospho-L-homoserine + H2O <=> L-Threonine + Orthophosphate (R01466, EC 4.2.3.1). Catalysed by threonine synthase: thrC (FW415_18950).
L-Threonine <=> Glycine. L-Threonine <=> Glycine + Acetaldehyde (R00751, EC 4.1.2.48). Catalysed by threonine aldolase: FW415_12870.
L-Homoserine <=> L-Aspartate 4-semialdehyde. L-Homoserine + NAD+ <=> L-Aspartate 4-semialdehyde + NADH + H+ (R01773, EC 1.1.1.3). Catalysed by homoserine dehydrogenase: FW415_09460; bifunctional aspartokinase / homoserine dehydrogenase 1: thrA.
L-Homoserine <=> L-Aspartate 4-semialdehyde. L-Homoserine + NADP+ <=> L-Aspartate 4-semialdehyde + NADPH + H+ (R01775, EC 1.1.1.3). Catalysed by homoserine dehydrogenase: FW415_09460; bifunctional aspartokinase / homoserine dehydrogenase 1: thrA.
L-Homoserine <=> O-Succinyl-L-homoserine. Succinyl-CoA + L-Homoserine <=> CoA + O-Succinyl-L-homoserine (R01777, EC 2.3.1.46). Catalysed by homoserine O-acetyltransferase/O-succinyltransferase: metX (FW415_17495).
L-Rhamnose <=> L-Rhamnulose (R02437, EC 5.3.1.14). Catalysed by L-rhamnose isomerase / sugar isomerase: FW415_07740.
epsilon-Caprolactone <=> 6-Hydroxyhexanoic acid. epsilon-Caprolactone + H2O <=> 6-Hydroxyhexanoic acid (R03751, EC 3.1.1.17). Catalysed by gluconolactonase: FW415_04835, FW415_10250.
LL-2,6-Diaminoheptanedioate <=> meso-2,6-Diaminoheptanedioate (R02735, EC 5.1.1.7). Catalysed by diaminopimelate epimerase: FW415_14985.
meso-2,6-Diaminoheptanedioate <=> L-Lysine. meso-2,6-Diaminoheptanedioate <=> L-Lysine + CO2 (R00451, EC 4.1.1.20). Catalysed by diaminopimelate decarboxylase: lysA (FW415_01545).
D-Allose 6-phosphate <=> D-Allulose 6-phosphate (R09030, EC 5.3.1.6). Catalysed by ribose 5-phosphate isomerase B: rpiB.
3-Hydroxy-3-(4-methylpent-3-en-1-yl)glutaryl-CoA <=> 7-Methyl-3-oxo-6-octenoyl-CoA. 3-Hydroxy-3-(4-methylpent-3-en-1-yl)glutaryl-CoA <=> 7-Methyl-3-oxo-6-octenoyl-CoA + Acetate (R08090, EC 4.1.3.4). Catalysed by hydroxymethylglutaryl-CoA lyase: FW415_13890.
7-Methyl-3-oxo-6-octenoyl-CoA <=> 5-Methylhex-4-enoyl-CoA + Acetyl-CoA. 7-Methyl-3-oxo-6-octenoyl-CoA + CoA <=> 5-Methylhex-4-enoyl-CoA + Acetyl-CoA (R08091, EC 2.3.1.16). Catalysed by acetyl-CoA acyltransferase: FW415_24445.
(2E)-5-Methylhexa-2,4-dienoyl-CoA <=> 3-Hydroxy-5-methylhex-4-enoyl-CoA. (2E)-5-Methylhexa-2,4-dienoyl-CoA + H2O <=> 3-Hydroxy-5-methylhex-4-enoyl-CoA (R08093, EC 4.2.1.17). Catalysed by enoyl-CoA hydratase: FW415_12535.
5-Methyl-3-oxo-4-hexenoyl-CoA <=> 3-Methylcrotonyl-CoA. 5-Methyl-3-oxo-4-hexenoyl-CoA + CoA <=> 3-Methylcrotonyl-CoA + Acetyl-CoA (R08095, EC 2.3.1.16). Catalysed by acetyl-CoA acyltransferase: FW415_24445.
O-Phospho-L-serine <=> 3-Phosphonooxypyruvate. O-Phospho-L-serine + 2-Oxoglutarate <=> 3-Phosphonooxypyruvate + L-Glutamate (R04173, EC 2.6.1.52). Catalysed by phosphoserine aminotransferase: serC (FW415_06990).
2,3,4,5-Tetrahydrodipicolinate <=> (2S,4S)-4-Hydroxy-2,3,4,5-tetrahydrodipicolinate. 2,3,4,5-Tetrahydrodipicolinate + NAD+ + H2O <=> (2S,4S)-4-Hydroxy-2,3,4,5-tetrahydrodipicolinate + NADH + H+ (R04198, EC 1.17.1.8). Catalysed by 4-hydroxy-tetrahydrodipicolinate reductase: dapB (FW415_09905).
2,3,4,5-Tetrahydrodipicolinate <=> (2S,4S)-4-Hydroxy-2,3,4,5-tetrahydrodipicolinate. 2,3,4,5-Tetrahydrodipicolinate + NADP+ + H2O <=> (2S,4S)-4-Hydroxy-2,3,4,5-tetrahydrodipicolinate + NADPH + H+ (R04199, EC 1.17.1.8). Catalysed by 4-hydroxy-tetrahydrodipicolinate reductase: dapB.
Protoanemonin <=> cis-Acetylacrylate. Protoanemonin + H2O <=> cis-Acetylacrylate (R05510, EC 3.1.1.45). Catalysed by carboxymethylenebutenolidase: FW415_00025.
2,3,4,5-Tetrahydrodipicolinate <=> N-Succinyl-2-L-amino-6-oxoheptanedioate. Succinyl-CoA + 2,3,4,5-Tetrahydrodipicolinate + H2O <=> CoA + N-Succinyl-2-L-amino-6-oxoheptanedioate (R04365, EC 2.3.1.117). Catalysed by 2,3,4,5-tetrahydropyridine-2,6-dicarboxylate N-succinyltransferase: FW415_20915.
N-Succinyl-LL-2,6-diaminoheptanedioate <=> N-Succinyl-2-L-amino-6-oxoheptanedioate. N-Succinyl-LL-2,6-diaminoheptanedioate + 2-Oxoglutarate <=> N-Succinyl-2-L-amino-6-oxoheptanedioate + L-Glutamate (R04475, EC 2.6.1.17). Catalysed by acetylornithine/N-succinyldiaminopimelate aminotransferase: FW415_09225.
cis-4-Carboxymethylenebut-2-en-4-olide <=> 2-Maleylacetate. cis-4-Carboxymethylenebut-2-en-4-olide + H2O <=> 2-Maleylacetate (R03893, EC 3.1.1.45). Catalysed by carboxymethylenebutenolidase: FW415_00025.
3-Sulfocatechol <=> 2-Hydroxymuconate. 3-Sulfocatechol + Oxygen + H2O <=> 2-Hydroxymuconate + Sulfite (R07795, EC 1.13.11.2). Catalysed by catechol 2,3-dioxygenase: FW415_03545.
Chloroacetaldehyde <=> Chloroacetic acid. Chloroacetaldehyde + NAD+ + H2O <=> Chloroacetic acid + NADH + H+ (R05286, EC 1.2.1.3). Catalysed by aldehyde dehydrogenase (NAD+): FW415_05460.
Chloroacetic acid <=> Glycolate. Chloroacetic acid + H2O <=> Glycolate + Hydrochloric acid (R05287, EC 3.8.1.2). Catalysed by 2-haloacid dehalogenase: FW415_11975.
trans-3-Chloroallyl aldehyde <=> trans-3-Chloroacrylic acid. trans-3-Chloroallyl aldehyde + H2O <=> trans-3-Chloroacrylic acid + 2 H+ (R05237, EC 1.2.1.3). Catalysed by aldehyde dehydrogenase (NAD+): FW415_05460.
cis-3-Chloroallyl aldehyde <=> cis-3-Chloroacrylic acid. cis-3-Chloroallyl aldehyde + H2O <=> cis-3-Chloroacrylic acid + 2 H+ (R05238, EC 1.2.1.3). Catalysed by aldehyde dehydrogenase (NAD+): FW415_05460.
3-Vinylcatechol <=> 2-Hydroxy-6-oxoocta-2,4,7-trienoate. 3-Vinylcatechol + Oxygen <=> 2-Hydroxy-6-oxoocta-2,4,7-trienoate (R05404, EC 1.13.11.2). Catalysed by catechol 2,3-dioxygenase: FW415_03545.
Benzoylacetyl-CoA <=> Benzoyl-CoA. Benzoylacetyl-CoA + CoA <=> Benzoyl-CoA + Acetyl-CoA (R05506, EC 2.3.1.16). Catalysed by acetyl-CoA acyltransferase: FW415_24445.
4-Chlorocatechol <=> 5-Chloro-2-hydroxymuconic semialdehyde. 4-Chlorocatechol + Oxygen <=> 5-Chloro-2-hydroxymuconic semialdehyde (R05406, EC 1.13.11.2). Catalysed by catechol 2,3-dioxygenase: FW415_03545.
cis-2-Chloro-4-carboxymethylenebut-2-en-1,4-olide <=> 2-Chloromaleylacetate. cis-2-Chloro-4-carboxymethylenebut-2-en-1,4-olide + H2O <=> 2-Chloromaleylacetate (R05511, EC 3.1.1.45). Catalysed by carboxymethylenebutenolidase: FW415_00025.
trans-4-Carboxymethylenebut-2-en-4-olide <=> 2-Maleylacetate. trans-4-Carboxymethylenebut-2-en-4-olide + H2O <=> 2-Maleylacetate (R06838, EC 3.1.1.45). Catalysed by carboxymethylenebutenolidase: FW415_00025.
D-Mannonate <=> 2-Dehydro-3-deoxy-D-gluconate. D-Mannonate <=> 2-Dehydro-3-deoxy-D-gluconate + H2O (R05606, EC 4.2.1.8). Catalysed by mannonate dehydratase: uxuA (FW415_08025), uxuA (FW415_08890).
2,5-Dichloro-carboxymethylenebut-2-en-4-olide <=> 2,5-Dichloro-4-oxohex-2-enedioate. 2,5-Dichloro-carboxymethylenebut-2-en-4-olide + H2O <=> 2,5-Dichloro-4-oxohex-2-enedioate (R06835, EC 3.1.1.45). Catalysed by carboxymethylenebutenolidase: FW415_00025.
5-Fluoromuconolactone <=> 2-Maleylacetate. 5-Fluoromuconolactone + H2O <=> 2-Maleylacetate + Hydrofluoric acid (R08120, EC 3.1.1.45). Catalysed by carboxymethylenebutenolidase: FW415_00025.
4-Fluoromuconolactone <=> 2-Maleylacetate. 4-Fluoromuconolactone + H2O <=> 2-Maleylacetate + Hydrofluoric acid (R08121, EC 3.1.1.45). Catalysed by carboxymethylenebutenolidase: FW415_00025.
L-Fucono-1,5-lactone <=> L-Fuconate. L-Fucono-1,5-lactone + H2O <=> L-Fuconate (R10689, EC 3.1.1.120). Catalysed by L-fucono-1,5-lactonase: FW415_09665.
2,3,5-Trichlorodienelactone <=> 2,3,5-Trichloromaleylacetate. 2,3,5-Trichlorodienelactone + H2O <=> 2,3,5-Trichloromaleylacetate (R09136, EC 3.1.1.45). Catalysed by carboxymethylenebutenolidase: FW415_00025.
3-Chloro-2-methyldienelactone <=> 3-Chloro-2-methylmaleylacetate. 3-Chloro-2-methyldienelactone + H2O <=> 3-Chloro-2-methylmaleylacetate (R09220, EC 3.1.1.45). Catalysed by carboxymethylenebutenolidase: FW415_00025.
2-Chloro-5-methyl-cis-dienelactone <=> 2-Chloro-5-methylmaleylacetate. 2-Chloro-5-methyl-cis-dienelactone + H2O <=> 2-Chloro-5-methylmaleylacetate (R09222, EC 3.1.1.45). Catalysed by carboxymethylenebutenolidase: FW415_00025.
1D-chiro-Inositol <=> 1-Keto-D-chiro-inositol. 1D-chiro-Inositol + NAD+ <=> 1-Keto-D-chiro-inositol + NADH + H+ (R09951, EC 1.1.1.369). Catalysed by myo-inositol 2-dehydrogenase / D-chiro-inositol 1-dehydrogenase: FW415_04525, FW415_21940.
beta-L-Fucopyranose <=> L-Fucono-1,5-lactone. beta-L-Fucopyranose + NADP+ <=> L-Fucono-1,5-lactone + NADPH + H+ (R13105, EC 1.1.1.435). Catalysed by L-fucose dehydrogenase: FW415_09670.
3,24-Dioxocholest-4-en-26-oyl-CoA <=> 3-Oxochol-4-en-24-oyl-CoA. 3,24-Dioxocholest-4-en-26-oyl-CoA + CoA <=> 3-Oxochol-4-en-24-oyl-CoA + Propanoyl-CoA (R13467, EC 2.3.1.16). Catalysed by acetyl-CoA acyltransferase: FW415_24445.
3,22-Dioxochol-4-en-24-oyl-CoA <=> 3-Oxopregnene-20-carboxyl-CoA. 3,22-Dioxochol-4-en-24-oyl-CoA + CoA <=> 3-Oxopregnene-20-carboxyl-CoA + Acetyl-CoA (R13471, EC 2.3.1.16). Catalysed by acetyl-CoA acyltransferase: FW415_24445.
3-[(3aS,4S,5R,7aS)-5-Hydroxy-7a-methyl-1-oxooctahydro-1H-inden-4-yl]-3-oxopropanoyl-CoA <=> (3aS,4S,5R,7aS)-5-Hydroxy-7a-methyl-1-oxooctahydro-1H-indene-4-carboxyl-CoA + Acetyl-CoA. 3-[(3aS,4S,5R,7aS)-5-Hydroxy-7a-methyl-1-oxooctahydro-1H-inden-4-yl]-3-oxopropanoyl-CoA + CoA <=> (3aS,4S,5R,7aS)-5-Hydroxy-7a-methyl-1-oxooctahydro-1H-indene-4-carboxyl-CoA + Acetyl-CoA (R13479, EC 2.3.1.16). Catalysed by acetyl-CoA acyltransferase: FW415_24445.
9-Carboxy-6-methyl-3,7-dioxononanoyl-CoA <=> 7-Carboxy-4-methyl-5-oxoheptanoyl-CoA. 9-Carboxy-6-methyl-3,7-dioxononanoyl-CoA + CoA <=> 7-Carboxy-4-methyl-5-oxoheptanoyl-CoA + Acetyl-CoA (R13483, EC 2.3.1.16). Catalysed by acetyl-CoA acyltransferase: FW415_24445.

## Other genes on the map
kduI (FW415_08340): 5-dehydro-4-deoxy-D-glucuronate isomerase [K01815; EC 5.3.1.17]
FW415_15620: cupin domain-containing protein [K26933; EC 4.2.99.25]
FW415_09660: L-rhamnose mutarotase [K29028; EC 5.1.3.29]

This pathway is Microbial metabolism in diverse environments - Chitinophaga sp. XS-30.
KEGG pathway chit01120

## Modules complete in this genome
Pentose phosphate pathway (Pentose phosphate cycle) (M00004)
Pentose phosphate pathway, oxidative phase, glucose-6P => ribulose-5P (M00006)
Pentose phosphate pathway, non-oxidative phase, fructose-6P => ribose-5P (M00007)
Galacturonate degradation, bacteria, galacturonate => pyruvate + glyceraldehyde-3P (M00631)
CAM (Crassulacean acid metabolism), dark (M00168)

## Related pathways
Glycolysis / Gluconeogenesis; Citrate cycle (TCA cycle); Pentose phosphate pathway; Fructose and mannose metabolism; Ascorbate and aldarate metabolism; Purine metabolism; Glycine, serine and threonine metabolism; Lysine biosynthesis; Lysine degradation; Tyrosine metabolism; Phenylalanine metabolism; Chlorocyclohexane and chlorobenzene degradation; Benzoate degradation; Fluorobenzoate degradation; Inositol phosphate metabolism; Pyruvate metabolism; Xylene degradation; Toluene degradation; Chloroalkane and chloroalkene degradation; Aminobenzoate degradation; Glyoxylate and dicarboxylate metabolism; Styrene degradation; Methane metabolism; Carbon fixation by Calvin cycle; Other carbon fixation pathways; Vitamin B6 metabolism; Nicotinate and nicotinamide metabolism; Pinene, camphor and geraniol degradation; Nitrogen metabolism; Sulfur metabolism; Caprolactam degradation; Steroid degradation
